Nicotinate and nicotinamide metabolism in Nitrosomonas sp. AL212
Subsystem of Path2Models BMID000000140529, a genome-scale metabolic model of Nitrosomonas sp. AL212. It holds 15 reactions and 20 genes.
The model assigns no subsystems; reactions are grouped by the KEGG pathway of their KEGG reaction, so a group may be only a fragment of its pathway. Arrows are two-way because the pipeline did not curate directions.

1. L-aspartate:oxygen oxidoreductase (MNXR55085_i), EC 1.4.3.16
   H(+) + hydrogen peroxide + Iminoaspartate ⇌ dioxygen + L-aspartate(1-)  (intracellular)
   Genes: NAL212_1014 or MetaCyc_GHZ8_864_MONOMER
   KEGG R00481

2. L-aspartate:NADP+ oxidoreductase (deaminating) (MNXR60407_i), EC 1.4.1.21
   H(+) + H(+) + Iminoaspartate + NADPH ⇌ L-aspartate(1-) + NADP(+)  (intracellular)
   Genes: NAL212_1014
   KEGG R07407

3. L-aspartate:NAD+ oxidoreductase (deaminating) (MNXR55081_i), EC 1.4.1.21
   H(+) + H(+) + NADH(2-) + Iminoaspartate ⇌ L-aspartate(1-) + NAD(+)  (intracellular)
   Genes: NAL212_1014
   KEGG R07410

4. Deamido-NAD+:L-glutamine amido-ligase (AMP-forming) (MNXR33034_i), EC 6.3.1.5, 6.3.5.1
   H2O + ATP + deamido-NAD(2-) + L-glutamine zwitterion ⇌ H(+) + diphosphate(3-) + AMP + NAD(+) + L-glutamate  (intracellular)
   Genes: NAL212_0852 or MetaCyc_GHZ8_698_MONOMER
   KEGG R00257

5. ATP:nicotinamide-nucleotide adenylyltransferase (MNXR3827_i), EC 2.7.7.1, 2.7.7.18
   H(+) + ATP + beta-nicotinamide D-ribonucleotide ⇌ diphosphate(3-) + NAD(+)  (intracellular)
   Genes: NAL212_1582
   KEGG R00137

6. ATP:NAD+ 2'-phosphotransferase (MNXR3759_i), EC 2.7.1.23
   H(+) + NADP(+) + ADP ⇌ ATP + NAD(+)  (intracellular)
   Genes: NAL212_1817 or NAL212_0649 or NAL212_0650 or NAL212_0651 or MetaCyc_GHZ8_1677_MONOMER
   KEGG R00104

7. NADPH:NAD+ oxidoreductase (MNXR3771_i), EC 1.6.1.1, 1.6.1.2
   NADPH + NAD(+) ⇌ NADH(2-) + NADP(+)  (intracellular)
   Genes: NAL212_0649 or NAL212_0650 or NAL212_0651 or NAL212_1817 or MetaCyc_GHZ8_489_MONOMER or MetaCyc_GHZ8_488_MONOMER or MetaCyc_GHZ8_490_MONOMER
   KEGG R00112

8. NADP+ 2'-phosphohydrolase (MNXR3767_i), EC 3.1.3.-
   H2O + NADP(+) ⇌ NAD(+) + phosphate  (intracellular)
   KEGG R00118

9. deamido-NAD+:ammonia ligase (AMP-forming) (MNXR3769_i), EC 6.3.1.5, 6.3.5.1
   H(+) + diphosphate(3-) + AMP + NAD(+) ⇌ NH4(+) + ATP + deamido-NAD(2-)  (intracellular)
   Genes: NAL212_0852 or MetaCyc_GHZ8_698_MONOMER
   KEGG R00189

10. ATP:nicotinamide-nucleotide adenylyltransferase (MNXR3836_i), EC 2.7.7.1, 2.7.7.18
   H(+) + nicotinate beta-D-ribonucleotide + ATP ⇌ diphosphate(3-) + deamido-NAD(2-)  (intracellular)
   Genes: NAL212_1582 or MetaCyc_GHZ8_1440_MONOMER
   KEGG R03005

11. Nicotinate-nucleotide:pyrophosphate phosphoribosyltransferase (carboxylating) (MNXR55770_i), EC 2.4.2.19
   2 H(+) + 5-phosphoribosyl diphosphate + quinolinate(2-) ⇌ diphosphate(3-) + CO(2) + nicotinate beta-D-ribonucleotide  (intracellular)
   Genes: NAL212_2084 or MetaCyc_GHZ8_1946_MONOMER
   KEGG R03348

12. Nicotinate D-ribonucleotide phosphohydrolase (MNXR3870_i), EC 3.1.3.5
   nicotinate beta-D-ribonucleotide + H2O ⇌ beta-D-ribosylnicotinate + phosphate  (intracellular)
   Genes: NAL212_2125
   KEGG R03346

13. NAD+ phosphohydrolase (MNXR3745_i), EC 3.6.1.22, 3.6.1.9, 6.5.1.2
   H2O + NAD(+) ⇌ 2 H(+) + AMP + beta-nicotinamide D-ribonucleotide  (intracellular)
   KEGG R00103

14. Nicotinamide ribonucleotide phosphohydrolase (MNXR15016_i), EC 3.1.3.5
   H2O + beta-nicotinamide D-ribonucleotide ⇌ beta-nicotinamide D-riboside + phosphate  (intracellular)
   Genes: NAL212_2125 or MetaCyc_GHZ8_1755_MONOMER
   KEGG R02323

15. glycerone phosphate:iminosuccinate alkyltransferase (cyclizing) (MNXR55871_i), EC 2.5.1.72
   Iminoaspartate + glycerone phosphate ⇌ 2 H2O + quinolinate(2-) + phosphate  (intracellular)
   Genes: NAL212_2118 or MetaCyc_GHZ8_1980_MONOMER
   KEGG R04292

Genes: NAL212_1014, MetaCyc_GHZ8_864_MONOMER, NAL212_2118, MetaCyc_GHZ8_1980_MONOMER, NAL212_2084, MetaCyc_GHZ8_1946_MONOMER, NAL212_2125, NAL212_1582, MetaCyc_GHZ8_1440_MONOMER, NAL212_0852, MetaCyc_GHZ8_698_MONOMER, MetaCyc_GHZ8_1755_MONOMER, NAL212_1817, NAL212_0649, NAL212_0650, NAL212_0651, MetaCyc_GHZ8_1677_MONOMER, MetaCyc_GHZ8_489_MONOMER, MetaCyc_GHZ8_488_MONOMER, MetaCyc_GHZ8_490_MONOMER